Cardiolipin Biosynthesis CL(13:0/i-13:0/22:0/22:0) (PW273331)

Organism: Mus musculus
Category: Metabolic
Propagated by homology from PW198835

Description
Cardiolipin (CL) is an important component of the inner mitochondrial membrane where it constitutes about 20% of the total lipid composition. It is essential for the optimal function of numerous enzymes that are involved in mitochondrial energy metabolism (Wikipedia). Cardiolipin biosynthesis occurs mainly in the mitochondria, but there also exists an alternative synthesis route for CDP-diacylglycerol that takes place in the endoplasmic reticulum. This second route may supplement this pathway. All membrane-localized enzymes are coloured dark green in the image. First, dihydroxyacetone phosphate (or glycerone phosphate) from glycolysis is used by the cytosolic enzyme glycerol-3-phosphate dehydrogenase [NAD(+)] to synthesize sn-glycerol 3-phosphate. Second, the mitochondrial outer membrane enzyme glycerol-3-phosphate acyltransferase esterifies an acyl-group to the sn-1 position of sn-glycerol 3-phosphate to form 1-acyl-sn-glycerol 3-phosphate (lysophosphatidic acid or LPA). Third, the enzyme 1-acyl-sn-glycerol-3-phosphate acyltransferase converts LPA into phosphatidic acid (PA or 1,2-diacyl-sn-glycerol 3-phosphate) by esterifying an acyl-group to the sn-2 position of the glycerol backbone. PA is then transferred to the inner mitochondrial membrane to continue cardiolipin synthesis. Fourth, magnesium-dependent phosphatidate cytidylyltransferase catalyzes the conversion of PA into CDP-diacylglycerol. Fifth, CDP-diacylglycerol--glycerol-3-phosphate 3-phosphatidyltransferase synthesizes phosphatidylglycerophosphate (PGP). Sixth, phosphatidylglycerophosphatase and protein-tyrosine phosphatase dephosphorylates PGP to form phosphatidylglycerol (PG). Last, cardiolipin synthase catalyzes the synthesis of cardiolipin by transferring a phosphatidyl group from a second CDP-diacylglycerol to PG. It requires a divalent metal cation cofactor.

Reactions among these elements
1. Dihydroxyacetone phosphate + NADH => Glycerol 3-phosphate + NAD; enzyme: Glycerol-3-phosphate dehydrogenase [NAD(+)], cytoplasmic (Gpd1)

Proteins
Glycerol-3-phosphate dehydrogenase [NAD(+)], cytoplasmic (Gpd1, P13707); Glycerol-3-phosphate dehydrogenase [NAD(+)], cytoplasmic (Gpd1, Q5DTS5); 1-Acyl-sn-glycerol-3-phosphate acyltransferase epsilon (Agpat5, Q9D1E8); 1-acyl-sn-glycerol-3-phosphate acyltransferase epsilon (Agpat5, Q8CGN6); Phosphatidate cytidylyltransferase 2 (Cds2, Q99L43); Phosphatidate cytidylyltransferase 2 (Cds2, Q6NSU1); CDP-diacylglycerol--glycerol-3-phosphate 3-phosphatidyltransferase, mitochondrial (Pgs1, Q8BHF7); CDP-diacylglycerol--glycerol-3-phosphate 3-phosphatidyltransferase, mitochondrial (Pgs1, Q8R4R7); Phosphatidylglycerophosphatase and protein-tyrosine phosphatase 1 (Ptpmt1, Q66GT5); Phosphatidylglycerophosphatase and protein-tyrosine phosphatase 1 (Ptpmt1, Q9D622); Glycerol-3-phosphate acyltransferase; Cardiolipin synthase

Genes in the diagram
Gpam, Crls1

Metabolites
CDP-DG(22:0/22:0); Coenzyme A; Cytidine monophosphate; Cytidine triphosphate; Dihydroxyacetone phosphate; Glycerol 3-phosphate; Hydrogen Ion; Isotridecanoyl-CoA; NAD; NADH; PG(16:0/16:0); Phosphate; Pyrophosphate; Tridecanoyl-CoA; Water